Model Exported from COBRA Toolbox (hongzhonglu/yeast_GEM_multi_omics_analysis): Histidine metabolism
Organism: Saccharomyces cerevisiae S288C
12 reactions and 9 genes.

- ATP + PRPP -> 5-phosphoribosyl-ATP + diphosphate in the cytoplasm. ATP phosphoribosyltransferase, encoded by HIS1.
- 5-phosphoribosyl-ATP + H2O -> 1-(5-phosphoribosyl)-5'-AMP + diphosphate + H+ in the cytoplasm. phosphoribosyl-ATP pyrophosphatase, encoded by HIS4.
- 1-(5-phosphoribosyl)-5'-AMP + H2O -> 1-(5-phospho-D-ribosyl)-5-[(5-phospho-D-ribosylamino)methylideneamino]imidazole-4-carboxamide in the cytoplasm. phosphoribosyl-AMP cyclohydrolase, encoded by HIS4.
- 1-(5-phospho-D-ribosyl)-5-[(5-phospho-D-ribosylamino)methylideneamino]imidazole-4-carboxamide -> 5-[(5-phospho-1-deoxy-D-ribulos-1-ylamino)methylideneamino]-1-(5-phospho-D-ribosyl)imidazole-4-carboxamide in the cytoplasm. 1-(5-phosphoribosyl)-5-[(5-phosphoribosylamino)methylideneamino)imidazole-4-carboxamide isomerase, encoded by HIS6.
- 5-[(5-phospho-1-deoxy-D-ribulos-1-ylamino)methylideneamino]-1-(5-phospho-D-ribosyl)imidazole-4-carboxamide + L-glutamine -> AICAR + D-erythro-1-(imidazol-4-yl)glycerol 3-phosphate + H+ + L-glutamate in the cytoplasm. Imidazole-glycerol-3-phosphate synthase, encoded by HIS7.
- D-erythro-1-(imidazol-4-yl)glycerol 3-phosphate -> 3-(imidazol-4-yl)-2-oxopropyl dihydrogen phosphate + H2O in the cytoplasm. imidazoleglycerol-phosphate dehydratase, encoded by HIS3.
- 3-(imidazol-4-yl)-2-oxopropyl dihydrogen phosphate + L-glutamate -> 2-oxoglutarate + L-histidinol phosphate in the cytoplasm. histidinol-phosphate transaminase, encoded by HIS5.
- H2O + L-histidinol phosphate -> L-histidinol + phosphate in the cytoplasm. histidinol-phosphatase, encoded by HIS2.
- H2O + L-histidinol + 2 NAD -> 3 H+ + L-histidine + 2 NADH in the cytoplasm. histidinol dehydrogenase, encoded by HIS4.
- H2O + raffinose -> D-fructose + melibiose in the cytoplasm. raffinose invertase, no gene assigned. model.S(612,2007) curated (PR #222)
- H2O + NAD + Imidazole-4-acetaldehyde <-> 2 H+ + NADH + Imidazole-4-acetate in the cytoplasm. Imidazole acetaldehyde:NAD+ oxidoreductase, encoded by HFD1. added after new annotation (PR #142) | model.S(601,3660) curated (PR #222)
- S-adenosyl-L-methionine + carnosine <-> H+ + S-adenosyl-L-homocysteine + anserine in the cytoplasm. S-adenosyl-L-methionine:carnosine N-methyltransferase, encoded by YNL092W. added after new annotation (PR #142)

Genes: HIS6, HIS1, HIS4, HIS2, HIS5, HIS7, HIS3, HFD1, YNL092W